Purine metabolism in Bacillus thuringiensis (strain BMB171)
Subsystem of Path2Models BMID000000141257, a genome-scale metabolic model of Bacillus thuringiensis (strain BMB171). It holds 98 reactions and 130 genes.
The model assigns no subsystems; reactions are grouped by the KEGG pathway of their KEGG reaction, so a group may be only a fragment of its pathway. Arrows are two-way because the pipeline did not curate directions.

- pyruvate + ATP ⇌ H(+) + ADP + phosphoenolpyruvate in the intracellular. ATP:pyruvate 2-O-phosphotransferase (EC 2.7.1.40), encoded by BMB171_C3009 or BMB171_C4240 or BMB171_C1348 or BMB171_C2797 or MetaCyc_GJBQ_3124_MONOMER or MetaCyc_GJBQ_4359_MONOMER.
- H(+) + pyruvate + GTP ⇌ H(+) + GDP(2-) + phosphoenolpyruvate in the intracellular. GTP:pyruvate 2-O-phosphotransferase (EC 2.7.1.40), encoded by BMB171_C3009 or BMB171_C4240 or BMB171_C1348.
- thioredoxin + GDP(2-) ⇌ thioredoxin disulfide + H2O + dGDP in the intracellular. 2'-Deoxyguanosine 5'-diphosphate:oxidized-thioredoxin 2'-oxidoreductase (EC 1.17.4.1), encoded by BMB171_C1196 or BMB171_C1197 or MetaCyc_GJBQ_1309_MONOMER or MetaCyc_GJBQ_1310_MONOMER.
- dGDP + ADP ⇌ ATP + dGMP(2-) in the intracellular. ATP:dGMP phosphotransferase (EC 2.7.4.12, 2.7.4.8), encoded by BMB171_C3536.
- H2O + dGMP(2-) ⇌ 2'-deoxyguanosine + phosphate in the intracellular. 2'-Deoxyguanosine 5'-monophosphate phosphohydrolase (EC 3.1.3.2, 3.1.3.31, 3.1.3.5, 3.1.3.6, 3.6.1.11), encoded by BMB171_C2836 or BMB171_C3767 or BMB171_C0014.
- guanine + 2-deoxy-alpha-D-ribose 1-phosphate(2-) ⇌ 2'-deoxyguanosine + phosphate in the intracellular. Deoxyguanosine:orthophosphate ribosyltransferase (EC 2.4.2.1, 2.4.2.4), encoded by BMB171_C1297 or BMB171_C3751 or MetaCyc_GJBQ_1410_MONOMER or MetaCyc_GJBQ_3867_MONOMER.
- H(+) + dGMP(2-) + ADP ⇌ ATP + 2'-deoxyguanosine in the intracellular. ATP:deoxyguanosine 5'-phosphotransferase (EC 2.7.1.113, 2.7.1.74), encoded by BMB171_C0015 or BMB171_C0014 or BMB171_C2836 or BMB171_C3767 or MetaCyc_GJBQ_18_MONOMER or MetaCyc_GJBQ_19_MONOMER.
- H2O + dGTP(3-) ⇌ H(+) + triphosphate(4-) + 2'-deoxyguanosine in the intracellular. dGTP triphosphohydrolase (EC 3.1.5.1), encoded by MetaCyc_GJBQ_2662_MONOMER or MetaCyc_GJBQ_5119_MONOMER.
- H2O + dGTP(3-) ⇌ H(+) + diphosphate(3-) + dGMP(2-) in the intracellular. 2'-Deoxyguanosine 5'-triphosphate diphosphohydrolase (EC 3.5.4.25, 3.6.1.-, 3.6.1.19, 3.6.1.23, 3.6.1.55, 3.6.1.56), encoded by BMB171_C4139.
- H2O + L-glutamine zwitterion + 5-phosphoribosyl diphosphate ⇌ diphosphate(3-) + 5-phosphonato-D-ribosylaminium(1-) + L-glutamate in the intracellular. 5-phosphoribosylamine:diphosphate phospho-alpha-D-ribosyltransferase (glutamate-amidating) (EC 2.4.2.14), encoded by BMB171_C0273 or MetaCyc_GJBQ_343_MONOMER.
- H2O + 5'-xanthylate(2-) + ATP + L-glutamine zwitterion ⇌ 2 H(+) + diphosphate(3-) + GMP(3-) + AMP + L-glutamate in the intracellular. Xanthosine-5'-phosphate:L-glutamine amido-ligase (AMP-forming) (EC 6.3.4.1, 6.3.5.2), encoded by BMB171_C0243 or MetaCyc_GJBQ_14_MONOMER or MetaCyc_GJBQ_298_MONOMER.
- H2O + ATP + L-glutamine zwitterion + N(2)-formyl-N(1)-(5-phospho-D-ribosyl)glycinamide(2-) ⇌ H(+) + 2-(Formamido)-N1-(5-prime-phosphoribosyl)acetamidine + ADP + L-glutamate + phosphate in the intracellular. 5'-Phosphoribosylformylglycinamide:L-glutamine amido-ligase (ADP-forming) (EC 6.3.5.3), encoded by BMB171_C0270 or BMB171_C0271 or BMB171_C0272 or MetaCyc_GJBQ_340_MONOMER or MetaCyc_GJBQ_341_MONOMER or MetaCyc_GJBQ_342_MONOMER.
- H(+) + ATP + 2-(Formamido)-N1-(5-prime-phosphoribosyl)acetamidine ⇌ H(+) + 5-amino-1-(5-phosphonato-D-ribosyl)imidazol-3-ium + ADP + phosphate in the intracellular. 2-(Formamido)-N1-(5-phosphoribosyl)acetamidine cyclo-ligase (ADP-forming) (EC 6.3.3.1), encoded by BMB171_C0274 or MetaCyc_GJBQ_344_MONOMER.
- 2 H(+) + 5-carboxylatoamino-1-(5-O-phosphonato-D-ribosyl)imidazole(3-) + ADP + phosphate ⇌ ATP + 5-amino-1-(5-phosphonato-D-ribosyl)imidazol-3-ium + bicarbonate in the intracellular. 5-amino-1-(5-phospho-D-ribosyl)imidazole:carbon-dioxide ligase (ADP-forming) (EC 6.3.4.18), encoded by BMB171_C0267 or MetaCyc_GJBQ_337_MONOMER.
- 2 H(+) + 5-amino-1-(5-phosphonato-D-ribosyl)imidazole-4-carboxylate ⇌ CO(2) + 5-amino-1-(5-phosphonato-D-ribosyl)imidazol-3-ium in the intracellular. 1-(5-phospho-D-ribosyl)-5-amino-4-imidazolecarboxylate carboxy-lyase (EC 4.1.1.21), encoded by MetaCyc_GJBQ_336_MONOMER or MetaCyc_GJBQ_337_MONOMER.
- 2 H(+) + carbamoyl phosphate(2-) + ADP ⇌ CO(2) + NH4(+) + ATP in the intracellular. ATP:carbamate phosphotransferase (EC 2.7.2.2), encoded by BMB171_C0351 or MetaCyc_GJBQ_421_MONOMER.
- H(+) + CO(2) + 4-aminoimidazole ⇌ H(+) + 5-Amino-4-imidazole carboxylate in the intracellular. R04732 (EC 4.1.1.-), no gene assigned.
- H(+) + H(+) + H2O + 4-ureido-5-imidazole carboxylate ⇌ CO(2) + NH4(+) + 5-Amino-4-imidazole carboxylate in the intracellular. R04857 (EC 3.5.3.-), no gene assigned.
- H(+) + adenine + H2O ⇌ NH4(+) + hypoxanthine in the intracellular. Adenine aminohydrolase (EC 3.5.4.2), encoded by BMB171_C2707 or MetaCyc_GJBQ_2822_MONOMER.
- hypoxanthine + 2-deoxy-alpha-D-ribose 1-phosphate(2-) ⇌ phosphate + 2'-deoxyinosine in the intracellular. Deoxyinosine:orthophosphate ribosyltransferase (EC 2.4.2.1, 2.4.2.4), encoded by BMB171_C1297 or BMB171_C3751 or MetaCyc_GJBQ_1410_MONOMER or MetaCyc_GJBQ_3867_MONOMER.
- H(+) + H2O + 2'-deoxyadenosine ⇌ NH4(+) + 2'-deoxyinosine in the intracellular. Deoxyadenosine aminohydrolase (EC 3.5.4.17, 3.5.4.4), no gene assigned.
- 2 H(+) + GMP(3-) + NADPH ⇌ IMP(2-) + NH4(+) + NADP(+) in the intracellular. inosine-5'-phosphate:NADP+ oxidoreductase (aminating) (EC 1.6.6.8, 1.7.1.7), encoded by BMB171_C5048 or MetaCyc_GJBQ_5193_MONOMER.
- H(+) + IMP(2-) + L-aspartate(1-) + GTP ⇌ 2 H(+) + GDP(2-) + N(6)-(1,2-dicarboxylatoethyl)-AMP(4-) + phosphate in the intracellular. IMP:L-aspartate ligase (GDP-forming) (EC 6.3.4.4), encoded by BMB171_C5067 or MetaCyc_GJBQ_5216_MONOMER.
- AMP + fumarate(2-) ⇌ N(6)-(1,2-dicarboxylatoethyl)-AMP(4-) in the intracellular. N6-(1,2-dicarboxyethyl)AMP AMP-lyase (fumarate-forming) (EC 4.3.2.2), encoded by BMB171_C0268 or MetaCyc_GJBQ_338_MONOMER.
- H(+) + GMP(3-) + ATP ⇌ GDP(2-) + ADP in the intracellular. ATP:GMP phosphotransferase (EC 2.7.4.8), encoded by BMB171_C3536 or MetaCyc_GJBQ_3652_MONOMER.
- A 3'-phosphopolynucleotide + phosphate ⇌ GDP(2-) + A 3'-phosphopolynucleotide in the intracellular. polyribonucleotide:phosphate guanylyltransferase (EC 2.7.7.8), encoded by BMB171_C3473.
- A 3'-phosphopolynucleotide + phosphate ⇌ A 3'-phosphopolynucleotide + ADP in the intracellular. polyribonucleotide:phosphate adenylyltransferase (EC 2.7.7.8), encoded by BMB171_C3473.
- ATP + A 3'-phosphopolynucleotide ⇌ diphosphate(3-) + A 3'-phosphopolynucleotide in the intracellular. ATP:polynucleotide adenylyltransferase (EC 2.7.7.19, 2.7.7.48, 2.7.7.6), encoded by BMB171_C0098 or BMB171_C0100 or BMB171_C0132 or BMB171_C3535 or BMB171_C4935.
- A 3'-phosphopolynucleotide + GTP ⇌ diphosphate(3-) + A 3'-phosphopolynucleotide in the intracellular. GTP:RNA guanylyltransferase (DNA-directed) (EC 2.7.7.48, 2.7.7.6), encoded by BMB171_C0098 or BMB171_C0100 or BMB171_C0132 or BMB171_C3535 or BMB171_C4935.
- diphosphate(3-) + DNA ⇌ dATP + DNA in the intracellular. Deoxyadenosine 5'-triphosphate:DNA deoxynucleotidyltransferase (DNA-directed) (EC 2.7.7.7), encoded by BMB171_C0002 or BMB171_C0018 or BMB171_C0026 or BMB171_C2416 or BMB171_C3287 or BMB171_C3483 or BMB171_C3987 or BMB171_C4230 or BMB171_C4246.
- thioredoxin + ATP ⇌ thioredoxin disulfide + H2O + dATP in the intracellular. 2'-Deoxyadenosine 5'-triphosphate:oxydized-thioredoxin 2'-oxidoreductase (EC 1.17.4.2), encoded by BMB171_C3278.
- ATP + dADP ⇌ dATP + ADP in the intracellular. ATP:dADP phosphotransferase (EC 2.7.4.6), encoded by BMB171_C1348 or BMB171_C3009 or BMB171_C4240 or MetaCyc_GJBQ_1461_MONOMER.
- pyruvate + dATP ⇌ H(+) + dADP + phosphoenolpyruvate in the intracellular. dATP:pyruvate 2-O-phosphotransferase (EC 2.7.1.40), encoded by BMB171_C3009 or BMB171_C4240 or BMB171_C1348.
- thioredoxin + ADP ⇌ thioredoxin disulfide + H2O + dADP in the intracellular. 2'-Deoxyadenosine 5'-diphosphate:oxidized-thioredoxin 2'-oxidoreductase (EC 1.17.4.1), encoded by BMB171_C1196 or BMB171_C1197.
- dADP + ADP ⇌ ATP + dAMP in the intracellular. ATP:dAMP phosphotransferase (EC 2.7.4.11, 2.7.4.3), encoded by BMB171_C0126.
- H2O + dAMP ⇌ 2'-deoxyadenosine + phosphate in the intracellular. 2'-Deoxyadenosine 5'-monophosphate phosphohydrolase (EC 3.1.3.5), encoded by BMB171_C2836 or BMB171_C3767 or BMB171_C0014.
- H(+) + dAMP + ADP ⇌ ATP + 2'-deoxyadenosine in the intracellular. ATP:deoxyadenosine 5'-phosphotransferase (EC 2.7.1.74, 2.7.1.76), encoded by BMB171_C0014 or BMB171_C2836 or BMB171_C3767.
- adenine + 2-deoxy-alpha-D-ribose 1-phosphate(2-) ⇌ 2'-deoxyadenosine + phosphate in the intracellular. Deoxyadenosine:orthophosphate ribosyltransferase (EC 2.4.2.1, 2.4.2.4), encoded by BMB171_C1297 or BMB171_C3751 or MetaCyc_GJBQ_1410_MONOMER or MetaCyc_GJBQ_3867_MONOMER.
- thioredoxin + GTP ⇌ thioredoxin disulfide + H2O + dGTP(3-) in the intracellular. 2'-Deoxyguanosine 5'-triphosphate:oxydized-thioredoxin 2'-oxidoreductase (EC 1.17.4.2), encoded by BMB171_C3278.
- H(+) + ATP + dGDP ⇌ dGTP(3-) + ADP in the intracellular. ATP:dGDP phosphotransferase (EC 2.7.4.6), encoded by BMB171_C1348 or BMB171_C3009 or BMB171_C4240 or MetaCyc_GJBQ_1461_MONOMER.
- diphosphate(3-) + DNA ⇌ dGTP(3-) + DNA in the intracellular. Deoxyguanosine 5'-triphosphate:DNA deoxynucleotidyltransferase (DNA-directed) (EC 2.7.7.7), encoded by BMB171_C0002 or BMB171_C0018 or BMB171_C0026 or BMB171_C2416 or BMB171_C3287 or BMB171_C3483 or BMB171_C3987 or BMB171_C4230 or BMB171_C4246.
- pyruvate + dGTP(3-) ⇌ H(+) + dGDP + phosphoenolpyruvate in the intracellular. dGTP:pyruvate 2-O-phosphotransferase (EC 2.7.1.40), encoded by BMB171_C3009 or BMB171_C4240 or BMB171_C1348.
- adenine + 5-phosphoribosyl diphosphate ⇌ diphosphate(3-) + AMP in the intracellular. AMP:diphosphate phospho-D-ribosyltransferase (EC 2.4.2.7, 2.4.2.8), encoded by BMB171_C4071 or MetaCyc_GJBQ_4188_MONOMER.
- 2 H(+) + diphosphate(3-) + GMP(3-) + AMP ⇌ NH4(+) + 5'-xanthylate(2-) + ATP in the intracellular. Xanthosine-5'-phosphate:ammonia ligase (AMP-forming) (EC 6.3.4.1, 6.3.5.2), encoded by BMB171_C0243 or MetaCyc_GJBQ_298_MONOMER.
- H(+) + H2O + adenosine ⇌ NH4(+) + inosine in the intracellular. Adenosine aminohydrolase (EC 3.5.4.4), no gene assigned.
- inosine + phosphate ⇌ IMP(2-) + H2O in the intracellular. Inosine 5'-monophosphate phosphohydrolase (EC 3.1.3.1, 3.1.3.31, 3.1.3.5), encoded by BMB171_C2836 or BMB171_C3767 or MetaCyc_GJBQ_2951_MONOMER or MetaCyc_GJBQ_3883_MONOMER or MetaCyc_GJBQ_4731_MONOMER.
- H(+) + NADH(2-) + 5'-xanthylate(2-) ⇌ IMP(2-) + H2O + NAD(+) in the intracellular. IMP:NAD+ oxidoreductase (EC 1.1.1.205), encoded by BMB171_C0008 or MetaCyc_GJBQ_743_MONOMER.
- hypoxanthine + 5-phosphoribosyl diphosphate ⇌ diphosphate(3-) + IMP(2-) in the intracellular. IMP:diphosphate phospho-D-ribosyltransferase (EC 2.4.2.8), encoded by BMB171_C0059 or BMB171_C4451 or MetaCyc_GJBQ_68_MONOMER or MetaCyc_GJBQ_1518_MONOMER or MetaCyc_GJBQ_4570_MONOMER.
- H2O + ITP(3-) ⇌ H(+) + diphosphate(3-) + IMP(2-) in the intracellular. Inosine 5'-triphosphate pyrophosphohydrolase (EC 3.6.1.-, 3.6.1.19, 3.6.1.8), encoded by BMB171_C4139.
- IMP(2-) + H2O ⇌ 5-formamido-1-(5-phospho-D-ribosyl)imidazole-4-carboxamide(2-) in the intracellular. IMP 1,2-hydrolase (decyclizing) (EC 2.1.2.3, 3.5.4.10), encoded by BMB171_C0276 or MetaCyc_GJBQ_346_MONOMER.
- 10-formyltetrahydrofolate(2-) + 5-amino-1-(5-phospho-D-ribosyl)imidazole-4-carboxamide(2-) ⇌ 5-formamido-1-(5-phospho-D-ribosyl)imidazole-4-carboxamide(2-) + (6S)-5,6,7,8-tetrahydrofolate in the intracellular. 10-Formyltetrahydrofolate:5'-phosphoribosyl-5-amino-4-imidazolecarboxamide formyltransferase (EC 2.1.2.3), encoded by BMB171_C0276 or BMB171_C0275 or BMB171_C1888 or MetaCyc_GJBQ_346_MONOMER.
- ATP + 5-amino-1-(5-phospho-D-ribosyl)imidazole-4-carboxamide(2-) + formate ⇌ 5-formamido-1-(5-phospho-D-ribosyl)imidazole-4-carboxamide(2-) + ADP + phosphate in the intracellular. 5-formaminoimidazole-4-carboxamide-1-beta-D-ribofuranosyl 5'-monophosphate synthetase (EC 6.3.4.-), encoded by BMB171_C0276.
- H(+) + N(2)-formyl-N(1)-(5-phospho-D-ribosyl)glycinamide(2-) + (6S)-5,6,7,8-tetrahydrofolate ⇌ 10-formyltetrahydrofolate(2-) + N(1)-(5-phospho-D-ribosyl)glycinamide(1-) in the intracellular. 10-Formyltetrahydrofolate:5'-phosphoribosylglycinamide formyltransferase (EC 2.1.2.2), encoded by BMB171_C0275 or BMB171_C0276 or BMB171_C1888 or MetaCyc_GJBQ_347_MONOMER.
- H(+) + N(1)-(5-phospho-D-ribosyl)glycinamide(1-) + ADP + phosphate ⇌ glycine + ATP + 5-phosphonato-D-ribosylaminium(1-) in the intracellular. 5-Phospho-D-ribosylamine:glycine ligase (ADP-forming) (EC 6.3.4.13), encoded by BMB171_C0277 or MetaCyc_GJBQ_347_MONOMER.
- glycine + 5-formimidoyltetrahydrofolate(2-) ⇌ N-formimidoylglycine zwitterion + (6S)-5,6,7,8-tetrahydrofolate in the intracellular. 5-Formiminotetrahydrofolate:glycine N-formiminotransferase (EC 2.1.2.4), encoded by MetaCyc_GJBQ_5019_MONOMER.
- hypoxanthine + D-ribose 5-phosphate ⇌ IMP(2-) + H2O in the intracellular. 5'-Inosinate phosphoribohydrolase (EC 3.2.2.12), encoded by BMB171_C0059 or BMB171_C4451.
- 9H-xanthine + 5-phosphoribosyl diphosphate ⇌ diphosphate(3-) + 5'-xanthylate(2-) in the intracellular. XMP:pyrophosphate phosphoribosyltransferase (EC 2.4.2.22, 2.4.2.8), encoded by BMB171_C0059 or BMB171_C4451 or BMB171_C1405 or MetaCyc_GJBQ_1518_MONOMER.
- guanine + 5-phosphoribosyl diphosphate ⇌ diphosphate(3-) + GMP(3-) in the intracellular. GMP:diphosphate 5-phospho-alpha-D-ribosyltransferase (EC 2.4.2.22, 2.4.2.7, 2.4.2.8), encoded by BMB171_C0059 or BMB171_C4451 or BMB171_C1405 or BMB171_C4071 or MetaCyc_GJBQ_68_MONOMER or MetaCyc_GJBQ_1518_MONOMER or MetaCyc_GJBQ_4570_MONOMER.
- guanosine + phosphate ⇌ GMP(3-) + H2O in the intracellular. Guanosine 5'-monophosphate phosphohydrolase (EC 3.1.3.1, 3.1.3.2, 3.1.3.25, 3.1.3.31, 3.1.3.5, 3.1.3.6, 3.6.1.11), encoded by BMB171_C2836 or BMB171_C3767 or MetaCyc_GJBQ_2951_MONOMER or MetaCyc_GJBQ_3883_MONOMER or MetaCyc_GJBQ_4731_MONOMER.
- H2O + GTP ⇌ H(+) + diphosphate(3-) + GMP(3-) in the intracellular. GTP diphosphohydrolase (diphosphate-forming) (EC 3.5.4.25, 3.6.1.19, 3.6.1.55, 3.6.1.8, 3.6.1.9), encoded by BMB171_C4139.
- H(+) + ATP + sulfate ⇌ diphosphate(3-) + adenosine 5'-phosphosulfate in the intracellular. ATP:sulfate adenylyltransferase (EC 2.7.7.4), encoded by BMB171_C1259 or MetaCyc_GJBQ_1372_MONOMER.
- H(+) + 3'-phosphoadenosine-5'-phosphosulfate + ADP ⇌ adenosine 5'-phosphosulfate + ATP in the intracellular. ATP:adenylylsulfate 3'-phosphotransferase (EC 2.7.1.25), encoded by BMB171_C1260 or MetaCyc_GJBQ_1373_MONOMER.
- H(+) + diphosphate(3-) + 5'-xanthylate(2-) ⇌ XTP(3-) + H2O in the intracellular. XTP pyrophosphohydrolase (EC 3.6.1.-, 3.6.1.19), encoded by BMB171_C4139.
- dITP + H2O ⇌ H(+) + diphosphate(3-) + dIMP in the intracellular. 2'-Deoxyinosine-5'-triphosphate pyrophosphohydrolase (EC 3.6.1.-, 3.6.1.19), encoded by BMB171_C4139.
- 5-phosphoribosyl diphosphate + 5-amino-4-imidazolecarboxyamide ⇌ diphosphate(3-) + 5-amino-1-(5-phospho-D-ribosyl)imidazole-4-carboxamide(2-) in the intracellular. 1-(5'-Phosphoribosyl)-5-amino-4-imidazolecarboxamide:pyrophosphate phosphoribosyltransferase (EC 2.4.2.7), encoded by BMB171_C4071.
- (2S)-2-[5-amino-1-(5-O-phosphonato-beta-D-ribosyl)imidazole-4-carboxamido]succinate ⇌ 5-amino-1-(5-phospho-D-ribosyl)imidazole-4-carboxamide(2-) + fumarate(2-) in the intracellular. 1-(5'-Phosphoribosyl)-5-amino-4-(N-succinocarboxamide)-imidazole AMP-lyase (EC 4.3.2.2), encoded by BMB171_C0268 or MetaCyc_GJBQ_338_MONOMER.
- H(+) + guanosine 3',5'-bis(diphosphate) + H2O ⇌ diphosphate(3-) + GDP(2-) in the intracellular. guanosine-3',5'-bis(diphosphate) 3'-diphosphohydrolase (EC 3.1.7.2), encoded by MetaCyc_GJBQ_4187_MONOMER.
- H(+) + GTP + ADP ⇌ ATP + GDP(2-) in the intracellular. ATP:GDP phosphotransferase (EC 2.7.4.6, 2.7.4.8), encoded by BMB171_C1348 or BMB171_C3009 or BMB171_C4240 or MetaCyc_GJBQ_1461_MONOMER.
- H(+) + H2O + GTP ⇌ H(+) + GDP(2-) + phosphate in the intracellular. GTP phosphohydrolase (EC 3.6.1.15, 3.6.1.3, 3.6.1.5, 3.6.5.-, 3.6.5.1, 3.6.5.2, 3.6.5.3, 3.6.5.4, 3.6.5.5, 3.6.5.6, 3.6.5.n1), encoded by MetaCyc_GJBQ_4276_MONOMER or MetaCyc_GJBQ_1521_MONOMER or MetaCyc_GJBQ_4220_MONOMER or MetaCyc_GJBQ_4248_MONOMER or MetaCyc_GJBQ_4258_MONOMER.
- H2O + 5'-xanthylate(2-) ⇌ xanthosine + phosphate in the intracellular. Xanthosine 5'-phosphate phosphohydrolase (EC 3.1.3.5), encoded by BMB171_C2836 or BMB171_C3767 or MetaCyc_GJBQ_2951_MONOMER or MetaCyc_GJBQ_3883_MONOMER or MetaCyc_GJBQ_4731_MONOMER.
- 9H-xanthine + alpha-D-ribose 1-phosphate(2-) ⇌ xanthosine + phosphate in the intracellular. Xanthosine:orthophosphate ribosyltransferase (EC 2.4.2.-, 2.4.2.1), encoded by BMB171_C1297 or BMB171_C3751 or MetaCyc_GJBQ_1410_MONOMER or MetaCyc_GJBQ_3867_MONOMER.
- H2O + xanthosine ⇌ 9H-xanthine + beta-D-ribose in the intracellular. Xanthosine ribohydrolase (EC 3.2.2.1), encoded by BMB171_C2098 or BMB171_C2593 or BMB171_C3226 or BMB171_C4706.
- H2O + adenosine ⇌ adenine + beta-D-ribose in the intracellular. Adenosine ribohydrolase (EC 3.2.2.1, 3.2.2.7, 3.2.2.8), encoded by BMB171_C2098 or BMB171_C2593 or BMB171_C3226 or BMB171_C4706 or BMB171_C1297 or BMB171_C3751.
- H2O + inosine ⇌ hypoxanthine + beta-D-ribose in the intracellular. Inosine ribohydrolase (EC 3.2.2.1, 3.2.2.2, 3.2.2.8), encoded by BMB171_C2098 or BMB171_C2593 or BMB171_C3226 or BMB171_C4706.
- H2O + guanosine ⇌ guanine + beta-D-ribose in the intracellular. Guanosine ribohydrolase (EC 3.2.2.1, 3.2.2.2, 3.2.2.8), encoded by BMB171_C2098 or BMB171_C2593 or BMB171_C3226 or BMB171_C4706.
- guanine + alpha-D-ribose 1-phosphate(2-) ⇌ guanosine + phosphate in the intracellular. guanosine:phosphate alpha-D-ribosyltransferase (EC 2.4.2.1, 2.4.2.15), encoded by BMB171_C1297 or BMB171_C3751.
- H(+) + H2O + guanine ⇌ NH4(+) + 9H-xanthine in the intracellular. Guanine aminohydrolase (EC 3.5.4.3), encoded by MetaCyc_GJBQ_1770_MONOMER.
- H(+) + 4-ureido-5-imidazole carboxylate ⇌ 9H-xanthine + H2O in the intracellular. R02141 (EC 3.5.2.-), no gene assigned.
- hypoxanthine + alpha-D-ribose 1-phosphate(2-) ⇌ inosine + phosphate in the intracellular. inosine:phosphate alpha-D-ribosyltransferase (EC 2.4.2.1, 2.4.2.15, 2.4.2.44), encoded by BMB171_C1297 or BMB171_C3751 or MetaCyc_GJBQ_1410_MONOMER or MetaCyc_GJBQ_3867_MONOMER.
- adenosine + phosphate ⇌ adenine + alpha-D-ribose 1-phosphate(2-) in the intracellular. Adenosine:phosphate alpha-D-ribosyltransferase (EC 2.4.2.1, 2.4.2.28), encoded by BMB171_C1297 or BMB171_C3751 or BMB171_C2098 or BMB171_C2593 or BMB171_C3226 or BMB171_C4706 or MetaCyc_GJBQ_1410_MONOMER or MetaCyc_GJBQ_3867_MONOMER.
- alpha-D-ribose 1-phosphate(2-) ⇌ D-ribose 5-phosphate in the intracellular. D-Ribose 1,5-phosphomutase (EC 5.4.2.2, 5.4.2.7), encoded by BMB171_C3753 or BMB171_C4534 or MetaCyc_GJBQ_449_MONOMER or MetaCyc_GJBQ_3868_MONOMER.
- H(+) + AMP + 5-phosphoribosyl diphosphate ⇌ ATP + D-ribose 5-phosphate in the intracellular. ATP:D-ribose-5-phosphate diphosphotransferase (EC 2.7.6.1), encoded by BMB171_C0045 or MetaCyc_GJBQ_52_MONOMER.
- H2O + ADP-D-ribose ⇌ 2 H(+) + AMP + D-ribose 5-phosphate in the intracellular. ADP-ribose ribophosphohydrolase (EC 3.6.1.-, 3.6.1.13, 3.6.1.21, 3.6.1.53), encoded by BMB171_C3761 or MetaCyc_GJBQ_3877_MONOMER.
- H(+) + oxalurate + NADPH ⇌ (-)-ureidoglycolate + NADP(+) in the intracellular. (S)-Ureidoglycolate:NADP+ oxidoreductase (EC 1.1.1.154), no gene assigned.
- H(+) + (2S)-2-[5-amino-1-(5-O-phosphonato-beta-D-ribosyl)imidazole-4-carboxamido]succinate + ADP + phosphate ⇌ ATP + L-aspartate(1-) + 5-amino-1-(5-phosphonato-D-ribosyl)imidazole-4-carboxylate in the intracellular. 1-(5-Phosphoribosyl)-5-amino-4-carboxyimidazole:L-aspartate ligase (ADP-forming) (EC 6.3.2.6), encoded by BMB171_C0269 or MetaCyc_GJBQ_339_MONOMER.
- 5-amino-1-(5-phosphonato-D-ribosyl)imidazole-4-carboxylate ⇌ 5-carboxylatoamino-1-(5-O-phosphonato-D-ribosyl)imidazole(3-) in the intracellular. 5-carboxyamino-1-(5-phospho-D-ribosyl)imidazole carboxymutase (EC 5.4.99.18), encoded by BMB171_C0266 or MetaCyc_GJBQ_336_MONOMER.
- ATP + ADP ⇌ ATP + ADP in the intracellular. ATP:ADP phosphatransferase (EC 2.4.2.12, 2.7.4.6, 3.6.4.10), encoded by BMB171_C1348 or BMB171_C3009 or BMB171_C4240.
- AMP + ATP ⇌ 2 ADP in the intracellular. ATP:AMP phosphotransferase (EC 2.7.4.3), encoded by BMB171_C0126 or MetaCyc_GJBQ_152_MONOMER.
- H(+) + ATP + IDP ⇌ ITP(3-) + ADP in the intracellular. ATP:IDP phosphotransferase (EC 2.7.4.6), encoded by BMB171_C1348.
- 2 H(+) + guanosine 3',5'-bis(diphosphate) + phosphate ⇌ H(+) + guanosine 3'-diphosphate 5'-triphosphate + H2O in the intracellular. guanosine 3'-diphosphate 5'-triphosphate 5'-phosphohydrolase (EC 3.6.1.11, 3.6.1.40), encoded by BMB171_C3658.
- H(+) + AMP + guanosine 3'-diphosphate 5'-triphosphate ⇌ ATP + GTP in the intracellular. ATP:GTP 3'-diphosphotransferase (EC 2.7.6.5), encoded by BMB171_C1057 or BMB171_C4070 or MetaCyc_GJBQ_1169_MONOMER or MetaCyc_GJBQ_4123_MONOMER or MetaCyc_GJBQ_4187_MONOMER.
- H2O + 2',3'-cyclic GMP ⇌ H(+) + 3'-GMP in the intracellular. 2',3'-Cyclic GMP 3'-nucleotidohydrolase (EC 3.1.4.16), encoded by BMB171_C2450 or BMB171_C3357 or BMB171_C3788.
- H2O + 2',3'-cyclic AMP ⇌ H(+) + 3'-AMP in the intracellular. 2',3'-Cyclic AMP 3'-nucleotidohydrolase (EC 3.1.4.16), encoded by BMB171_C2450 or BMB171_C3357 or BMB171_C3788.
- dIDP + ATP ⇌ dITP + ADP in the intracellular. ATP:dIDP phosphotransferase (EC 2.7.4.6), encoded by BMB171_C1348.
- H(+) + AMP + ADP ⇌ adenosine + ATP in the intracellular. ATP:adenosine 5'-phosphotransferase (EC 2.7.1.20, 2.7.1.74), encoded by BMB171_C0014 or BMB171_C2836 or BMB171_C3767.
- adenosine + phosphate ⇌ AMP + H2O in the intracellular. Adenosine 5'-monophosphate phosphohydrolase (EC 3.1.3.1, 3.1.3.2, 3.1.3.31, 3.1.3.5, 3.1.3.6, 3.6.1.11, 3.6.1.5, 3.6.1.9), encoded by BMB171_C2836 or BMB171_C3767 or BMB171_C0014 or MetaCyc_GJBQ_2951_MONOMER or MetaCyc_GJBQ_3883_MONOMER or MetaCyc_GJBQ_4731_MONOMER.
- H2O + ATP ⇌ H(+) + ADP + phosphate in the intracellular. ATP phosphohydrolase (EC 3.6.3.6), encoded by MetaCyc_GJBQ_352_MONOMER or MetaCyc_GJBQ_2991_MONOMER or MetaCyc_GJBQ_2993_MONOMER or MetaCyc_GJBQ_286_MONOMER or MetaCyc_GJBQ_2270_MONOMER or MetaCyc_GJBQ_4258_MONOMER or MetaCyc_GJBQ_3995_MONOMER.
- oxalurate + phosphate ⇌ carbamoyl phosphate(2-) + oxamate in the intracellular. Carbamoyl-phosphate:oxamate carbamoyltransferase (EC 2.1.3.5), no gene assigned.